One subsystem of SRR9275498.asm1 (Gibbons-Lab/2021_microbiome_course_data), a genome-scale metabolic model of an organism or community that the file does not name: 34 reactions and 4 genes.
The model file names no subsystems; reactions are grouped by the subsystem or pathway that their identifiers have in BiGG, VMH, KEGG or MetaCyc, so a group may be only a fragment of its pathway.

- Acetyl-CoA + Hexanoyl-CoA (n-C6:0CoA) <-> 3-Oxooctanoyl-CoA + CoA in the cytosol. Acetyl-CoA C-acyltransferase (hexanoyl-CoA) (r) (EC 2.3.1.9), no gene assigned.
- 3-Oxooctanoyl-CoA + H+ + NADH <-> (S)-3-Hydroxyoctanoyl-CoA + NAD+ in the cytosol. 3-hydroxyacyl-CoA dehydrogenase (3-oxooctanoyl-CoA) (EC 1.1.1.211, 1.1.1.35), encoded by k141_73_70.
- (S)-3-Hydroxyoctanoyl-CoA <-> H2O + Trans-Oct-2-enoyl-CoA in the cytosol. 3-hydroxyacyl-CoA dehydratase (3-hydroxyoctanoyl-CoA) (EC 4.2.1.17, 4.2.1.74), encoded by k141_73_70.
- FAD + Octanoyl-CoA (n-C8:0CoA) <-> FADH2 + Trans-Oct-2-enoyl-CoA in the cytosol. Acyl-CoA dehydrogenase (octanoyl-CoA) (EC 1.3.3.6, 1.3.8.7, 1.3.8.8, 1.3.99.-, 1.3.99.3), no gene assigned.
- (S)-3-Hydroxyoctanoyl-CoA + NAD+ -> 3-Oxooctanoyl-CoA + H+ + NADH in the cytosol. 3-hydroxyacyl-CoA dehydrogenase (3-oxooctanoyl-CoA) (EC 1.1.1.211, 1.1.1.35), encoded by k141_73_70.
- Acetyl-CoA + Octanoyl-CoA (n-C8:0CoA) <-> 3-Oxodecanoyl-CoA + CoA in the cytosol. Acetyl-CoA C-acyltransferase (octanoyl-CoA) (r) (EC 2.3.1.16, 2.3.1.9), no gene assigned.
- 3-Oxodecanoyl-CoA + H+ + NADH <-> (S)-3-Hydroxydecanoyl-CoA + NAD+ in the cytosol. 3-hydroxyacyl-CoA dehydrogenase (3-oxodecanoyl-CoA) (EC 1.1.1.211, 1.1.1.35), encoded by k141_73_70.
- (S)-3-Hydroxydecanoyl-CoA <-> Trans-Dec-2-enoyl-CoA + H2O in the cytosol. 3-hydroxyacyl-CoA dehydratase (3-hydroxydecanoyl-CoA) (EC 4.2.1.17, 4.2.1.74), encoded by k141_73_70.
- (S)-3-Hydroxydecanoyl-CoA + NAD+ -> 3-Oxodecanoyl-CoA + H+ + NADH in the cytosol. 3-hydroxyacyl-CoA dehydrogenase (3-oxodecanoyl-CoA) (EC 1.1.1.211, 1.1.1.35), encoded by k141_73_70.
- Acetyl-CoA + ATP + Bicarbonate -> ADP + H+ + Malonyl CoA + Phosphate in the cytosol. Acetyl-CoA carboxylase (EC 6.4.1.2), encoded by k141_69_7 or k141_69_8 or (k141_69_7 and k141_69_8).
- Acyl carrier protein + Malonyl CoA <-> CoA + Malonyl-[acyl-carrier protein] in the cytosol. Malonyl-CoA-ACP transacylase (EC 2.3.1.-, 2.3.1.0, 2.3.1.39, 2.3.1.85, 2.3.1.86), encoded by k141_69_6.
- Tetradecenoyl-CoA (n-C14:1CoA) <-> Trans-Tetradec-2-enoyl-CoA in the cytosol. 3-cis-2-trans-enoyl-CoA isomerase (EC 5.3.3.8), encoded by k141_73_70.
- (S)-3-Hydroxytetradecanoyl-CoA <-> H2O + Trans-Tetradec-2-enoyl-CoA in the cytosol. 3-hydroxyacyl-CoA dehydratase (3-hydroxytetradecanoyl-CoA) (EC 4.2.1.17, 4.2.1.74), encoded by k141_73_70.
- Hexadecenoyl-CoA (n-C16:1CoA) <-> Trans-Hexadec-2-enoyl-CoA in the cytosol. 3-cis-2-trans-enoyl-CoA isomerase (EC 5.3.3.8), encoded by k141_73_70.
- (S)-3-Hydroxyhexadecanoyl-CoA <-> H2O + Trans-Hexadec-2-enoyl-CoA in the cytosol. 3-hydroxyacyl-CoA dehydratase (3-hydroxyhexadecanoyl-CoA) (EC 4.2.1.17, 4.2.1.74), encoded by k141_73_70.
- Octadecenoyl-CoA (n-C18:1CoA) <-> Trans-Octadec-2-enoyl-CoA in the cytosol. 3-cis-2-trans-enoyl-CoA isomerase (EC 5.3.3.8), encoded by k141_73_70.
- (S)-3-Hydroxyoctadecanoyl-CoA <-> H2O + Trans-Octadec-2-enoyl-CoA in the cytosol. 3-hydroxyacyl-CoA dehydratase (3-hydroxyoctadecanoyl-CoA) (EC 4.2.1.134, 4.2.1.17), encoded by k141_73_70.
- 3-Ocopentanoyl-CoA + H+ + NADH <-> 3-Hydroxypentoyl-CoA + NAD+ in the cytosol. 3-hydroxyacyl-CoA dehydrogenase (3-hydroxyacyl-CoA dehydrogenase (3-oxovaleryl-CoA)), encoded by k141_73_70.
- 3-Hydroxypentoyl-CoA <-> H2O + Pent-2-enoyl-CoA in the cytosol. 3-hydroxyacyl-CoA dehydratase (3-hydroxypentanoyl-CoA), encoded by k141_73_70.
- (S)-3-Hydroxybutanoyl-CoA <-> Crotonoyl-CoA + H2O in the cytosol. 3-hydroxyacyl-CoA dehydratase (3-hydroxybutanoyl-CoA) (EC 4.2.1.150, 4.2.1.17, 4.2.1.55), encoded by k141_73_70.
- (S)-3-Hydroxyhexanoyl-CoA <-> H2O + Trans-Hex-2-enoyl-CoA in the cytosol. 3-hydroxyacyl-CoA dehydratase (3-hydroxyhexanoyl-CoA) (EC 4.2.1.17, 4.2.1.74), encoded by k141_73_70.
- (S)-3-Hydroxydodecanoyl-CoA <-> Trans-Dodec-2-enoyl-CoA + H2O in the cytosol. 3-hydroxyacyl-CoA dehydratase (3-hydroxydodecanoyl-CoA) (EC 4.2.1.17, 4.2.1.74), encoded by k141_73_70.
- Acetoacetyl-CoA + H+ + NADH <-> (S)-3-Hydroxybutanoyl-CoA + NAD+ in the cytosol. 3-hydroxyacyl-CoA dehydrogenase (acetoacetyl-CoA) (EC 1.1.1.35), encoded by k141_73_70.
- (S)-3-Hydroxybutanoyl-CoA + NAD+ -> Acetoacetyl-CoA + H+ + NADH in the cytosol. 3-hydroxyacyl-CoA dehydrogenase (acetoacetyl-CoA) (EC 1.1.1.35), encoded by k141_73_70.
- 3-Oxohexanoyl-CoA + H+ + NADH <-> (S)-3-Hydroxyhexanoyl-CoA + NAD+ in the cytosol. 3-hydroxyacyl-CoA dehydrogenase (3-oxohexanoyl-CoA) (EC 1.1.1.211, 1.1.1.35), encoded by k141_73_70.
- (S)-3-Hydroxyhexanoyl-CoA + NAD+ -> 3-Oxohexanoyl-CoA + H+ + NADH in the cytosol. 3-hydroxyacyl-CoA dehydrogenase (3-oxohexanoyl-CoA) (EC 1.1.1.211, 1.1.1.35), encoded by k141_73_70.
- 3-Oxododecanoyl-CoA + H+ + NADH <-> (S)-3-Hydroxydodecanoyl-CoA + NAD+ in the cytosol. 3-hydroxyacyl-CoA dehydrogenase (3-oxododecanoyl-CoA) (EC 1.1.1.211, 1.1.1.35), encoded by k141_73_70.
- (S)-3-Hydroxydodecanoyl-CoA + NAD+ -> 3-Oxododecanoyl-CoA + H+ + NADH in the cytosol. 3-hydroxyacyl-CoA dehydrogenase (3-oxododecanoyl-CoA) (EC 1.1.1.211, 1.1.1.35), encoded by k141_73_70.
- 3-Oxotetradecanoyl-CoA + H+ + NADH <-> (S)-3-Hydroxytetradecanoyl-CoA + NAD+ in the cytosol. 3-hydroxyacyl-CoA dehydrogenase (3-oxotetradecanoyl-CoA) (EC 1.1.1.211, 1.1.1.35), encoded by k141_73_70.
- (S)-3-Hydroxytetradecanoyl-CoA + NAD+ -> 3-Oxotetradecanoyl-CoA + H+ + NADH in the cytosol. 3-hydroxyacyl-CoA dehydrogenase (3-oxotetradecanoyl-CoA) (EC 1.1.1.211, 1.1.1.35), encoded by k141_73_70.
- 3-Oxohexadecanoyl-CoA + H+ + NADH <-> (S)-3-Hydroxyhexadecanoyl-CoA + NAD+ in the cytosol. 3-hydroxyacyl-CoA dehydrogenase (3-oxohexadecanoyl-CoA) (EC 1.1.1.211, 1.1.1.35), encoded by k141_73_70.
- (S)-3-Hydroxyhexadecanoyl-CoA + NAD+ -> 3-Oxohexadecanoyl-CoA + H+ + NADH in the cytosol. 3-hydroxyacyl-CoA dehydrogenase (3-oxohexadecanoyl-CoA) (EC 1.1.1.211, 1.1.1.35), encoded by k141_73_70.
- 3-Oxooctadecanoyl-CoA + H+ + NADH <-> (S)-3-Hydroxyoctadecanoyl-CoA + NAD+ in the cytosol. 3-hydroxyacyl-CoA dehydrogenase (3-oxooctadecanoyl-CoA), peroxisomal (EC 1.1.1.35), encoded by k141_73_70.
- (S)-3-Hydroxyoctadecanoyl-CoA + NAD+ -> 3-Oxooctadecanoyl-CoA + H+ + NADH in the cytosol. 3-hydroxyacyl-CoA dehydrogenase (3-oxooctadecanoyl-CoA) (EC 1.1.1.35), encoded by k141_73_70.

Genes: k141_69_7, k141_69_8, k141_73_70, k141_69_6

Subsystem: Membrane Lipid Metabolism